One subsystem of 44749.0 (lanl/friendlyNets), a genome-scale metabolic model of Sporobacter termitidis: 5 reactions and 5 genes.
The model file names no subsystems; reactions are grouped by the subsystem or pathway that their identifiers have in BiGG, VMH, KEGG or MetaCyc, so a group may be only a fragment of its pathway.

reaction | equation | compartment | EC | gene rule | PMID
sn-Glycero-3-phosphocholine glycerophosphohydrolase | Glycerophosphocholine + H2O → Choline + H+ + Glycerol-3-phosphate | cytosol | 3.1.4.2, 3.1.4.46 | SHH77275.1 or SHI21599.1 or SHH77293.1 or SHH97239.1 | -
sn-Glycerol-3-phosphate:NADP+ 2-oxidoreductase | NADP + Glycerol-3-phosphate ⇌ NADPH + H+ + Glycerone-phosphate | cytosol | 1.1.1.94 | SHH93541.1 | -
sn-Glycerol-3-phosphate:NAD+ 2-oxidoreductase | NAD + Glycerol-3-phosphate ⇌ NADH + H+ + Glycerone-phosphate | cytosol | 1.1.1.8, 1.1.1.94 | SHH93541.1 | -
CTP:sn-glycerol-3-phosphate cytidylyltransferase | CTP + Glycerol-3-phosphate → PPi + CDPglycerol | cytosol | 2.7.7.39 | - | -
sn-Glycero-3-phosphoethanolamine glycerophosphohydrolase | H2O + Glycerophosphoethanolamine → Aminoethanol + H+ + Glycerol-3-phosphate | cytosol | 3.1.4.2, 3.1.4.46 | SHH77275.1 or SHI21599.1 or SHH77293.1 or SHH97239.1 | -

Genes: SHH93541.1, SHH77275.1, SHI21599.1, SHH77293.1, SHH97239.1

Subsystem: Glycerophospholipid metabolism